One subsystem of Cecum.out.p_ctg.gfa.seq.fa.len.linear.fa.bin.762 (ParkinsonLab/ChickenGIT_modeling), a genome-scale metabolic model of an organism or community that the file does not name: 7 reactions and 1 gene.

1. L-Aspartate:2-oxoglutarate aminotransferase, EC 2.6.1.1
   2-Oxoglutarate + L-Aspartate ⇌ L-Glutamate + Oxaloacetate  (cytosol)
   Genes: sequence_1_387799_389001
   KEGG R00355; MetaNetX MNXR96079

2. L-Phenylalanine:2-oxoglutarate aminotransferase, EC 2.6.1.1, 2.6.1.57, 2.6.1.27
   2-Oxoglutarate + L-Phenylalanine ⇌ L-Glutamate + Phenylpyruvate  (cytosol)
   Genes: sequence_1_387799_389001
   MetaNetX MNXR102631

3. L-Tyrosine:2-oxoglutarate aminotransferase, EC 2.6.1.1
   2-Oxoglutarate + L-Tyrosine ⇌ L-Glutamate + p-hydroxyphenylpyruvate  (cytosol)
   Genes: sequence_1_387799_389001
   KEGG R00734; MetaNetX MNXR105000

4. L-Cysteine:2-oxoglutarate aminotransferase, EC 2.6.1.1
   2-Oxoglutarate + L-Cysteine ⇌ L-Glutamate + Mercaptopyruvate  (cytosol)
   Genes: sequence_1_387799_389001
   KEGG R00895, R00896; MetaNetX MNXR96990

5. L-Cysteate:2-oxoglutarate aminotransferase, EC 2.6.1.1
   2-Oxoglutarate + L-Cysteate ⇌ L-Glutamate + 3-Sulfopyruvate  (cytosol)
   Genes: sequence_1_387799_389001
   KEGG R02433; MetaNetX MNXR95161

6. 3-Sulfino-L-alanine:2-oxoglutarate aminotransferase, EC 2.6.1.1
   2-Oxoglutarate + 3-Sulfinoalanine ⇌ L-Glutamate + 3-Sulfinopyruvate  (cytosol)
   Genes: sequence_1_387799_389001
   KEGG R02619; MetaNetX MNXR107620

7. L-erythro-4-Hydroxyglutamate:2-oxoglutarate aminotransferase, EC 2.6.1.1
   2-Oxoglutarate + (2S,4R)-2-amino-4-hydroxypentanedioate ⇌ L-Glutamate + (2R)-2-hydroxy-4-oxopentanedioate  (cytosol)
   Genes: sequence_1_387799_389001

Subsystem: L-aspartate degradation I